Cardiolipin Biosynthesis CL(a-15:0/i-15:0/17:0/23:0) (SMP0400113)

Organism: Homo sapiens
Category: Metabolite Pathway / Metabolic

Description
Cardiolipin (CL) is an important component of the inner mitochondrial membrane where it constitutes about 20% of the total lipid composition. It is essential for the optimal function of numerous enzymes that are involved in mitochondrial energy metabolism (Wikipedia). Cardiolipin biosynthesis occurs mainly in the mitochondria, but there also exists an alternative synthesis route for CDP-diacylglycerol that takes place in the endoplasmic reticulum. This second route may supplement this pathway. All membrane-localized enzymes are coloured dark green in the image. First, dihydroxyacetone phosphate (or glycerone phosphate) from glycolysis is used by the cytosolic enzyme glycerol-3-phosphate dehydrogenase [NAD(+)] to synthesize sn-glycerol 3-phosphate. Second, the mitochondrial outer membrane enzyme glycerol-3-phosphate acyltransferase esterifies an acyl-group to the sn-1 position of sn-glycerol 3-phosphate to form 1-acyl-sn-glycerol 3-phosphate (lysophosphatidic acid or LPA). Third, the enzyme 1-acyl-sn-glycerol-3-phosphate acyltransferase converts LPA into phosphatidic acid (PA or 1,2-diacyl-sn-glycerol 3-phosphate) by esterifying an acyl-group to the sn-2 position of the glycerol backbone. PA is then transferred to the inner mitochondrial membrane to continue cardiolipin synthesis. Fourth, magnesium-dependent phosphatidate cytidylyltransferase catalyzes the conversion of PA into CDP-diacylglycerol. Fifth, CDP-diacylglycerol--glycerol-3-phosphate 3-phosphatidyltransferase synthesizes phosphatidylglycerophosphate (PGP). Sixth, phosphatidylglycerophosphatase and protein-tyrosine phosphatase dephosphorylates PGP to form phosphatidylglycerol (PG). Last, cardiolipin synthase catalyzes the synthesis of cardiolipin by transferring a phosphatidyl group from a second CDP-diacylglycerol to PG. It requires a divalent metal cation cofactor.

Reactions among these elements
1. Dihydroxyacetone phosphate + NADH => Glycerol 3-phosphate + NAD; enzyme: Glycerol-3-phosphate dehydrogenase [NAD(+)], cytoplasmic (GPD1)

Proteins
Glycerol-3-phosphate dehydrogenase [NAD(+)], cytoplasmic (GPD1, P21695); 1-Acyl-sn-glycerol-3-phosphate acyltransferase epsilon (AGPAT5, Q9NUQ2); Phosphatidate cytidylyltransferase 2 (CDS2, O95674); CDP-diacylglycerol--glycerol-3-phosphate 3-phosphatidyltransferase, mitochondrial (PGS1, Q32NB8); Phosphatidylglycerophosphatase and protein-tyrosine phosphatase 1 (PTPMT1, Q8WUK0); Cardiolipin synthase (CRLS1, Q9UJA2); Glycerol-3-phosphate acyltransferase

Genes in the diagram
GPAM

Metabolites
Anteisopentadecanoyl-CoA; CDP-DG(a-15:0/i-15:0); Coenzyme A; Cytidine monophosphate; Cytidine triphosphate; Dihydroxyacetone phosphate; Glycerol 3-phosphate; Hydrogen Ion; Isopentadecanoyl-CoA; NAD; NADH; PG(16:0/16:0); Phosphate; Pyrophosphate; Water

References
PMID 16678169, PMID 21173190, PMID 22409430, PMID 16460752, PMID 24549054, PMID 7772607, PMID 14702039, PMID 17974005